iRS605_fixed (opencobra/m_model_collection): Exchange and demand reactions
Organism: an organism or community that the file does not name
88 reactions.

Boundary reactions, cytosol, leaves the system: 5-Methyltetrahydrofolate; L-Alanine; AMP; L-Arginine; L-Asparagine; L-Aspartate; ATP; CTP; L-Cysteine; dATP; dCTP; dGTP; dTTP; FAD; L-Glutamine; L-Glutamate; Glycine; Glycogen C6H10O5; GTP; H2O; L-Histidine; L-Isoleucine; L-Leucine; lipopolysaccharide (Ecoli); L-Lysine; L-Methionine; Phosphatidylethanolamine (ecoli); Peptidoglycan subunit of E.coli; Phospatidylglycerol (Ecoli); L-Phenylalanine; L-Proline; phosphatidylserine (Ecoli); Putrescine; L-Serine; Spermidine; L-Threonine; L-Tryptophan; L-Tyrosine; UDPglucose; UTP; L-Valine.

Boundary reactions, extracellular space, leaves the system: ala-L-Thr-L; ala-L-asp-L; Ala-Gln; ala-L-glu-L; L-alanylglycine; Ala-His; Ala-Leu; Bile acid; butanesulfonate; Deoxyadenosine; ethanesulfonate; flavin mononucleotide; L-Fucose; D-Galactarate; D-Gluconate; L-Glutamate; gly-asn-L; gly-asp-L; Gly-Gln; gly-glu-L; Gly-Met; gly-pro-L; Isethionate; L-Malate; D-Methionine; met-L-ala-L; L-Ornithine; Puromycin; D-Ribose; N-Ribosylnicotinamide; Sulfoacetate; D-Xylose.

Boundary reactions, extracellular space, enters the system: L-Arginine; L-Aspartate; L-Cysteine; L-Histidine; L-Isoleucine; L-Leucine; L-Lysine; L-Methionine; L-Proline; L-Serine; L-Threonine; L-Tyrosine; L-Valine.

Boundary reactions, extracellular space, both ways: D-Glucose; L-Phenylalanine.